Bifidobacterium longum infantis ATCC 15697 (SysBioengLab/iLR578): Bile acid metabolism
Organism: Bifidobacterium longum subsp. infantis
4 reactions and 1 gene.

1. Glycochenodeoxycholate hydrolysis by bile salt hydrolase (EC 3.5.1.24) (GCDCHOLBHSe)
   glycochenodeoxycholate + H2O -> chenodeoxycholate + Glycine + H+  (extracellular space)
   Genes: Blon_1453

2. Glycocholate hydrolysis by bile salt hydrolase (EC 3.5.1.24) (GCHOLBHSe)
   glycocholate + H2O -> Cholate + Glycine + H+  (extracellular space)
   Genes: Blon_1453

3. Taurochenodeoxycholate hydrolysis by bile salt hydrolase (EC 3.5.1.24, EC 3.5.1.74) (TCDCHOLBHSe)
   H2O + taurochenodeoxycholate -> chenodeoxycholate + H+ + Taurine  (extracellular space)
   Genes: Blon_1453

4. Taurocholate hydrolysis by bile salt hydrolase (EC 3.5.1.24) (TCHOLBHSe)
   H2O + taurocholate -> Cholate + H+ + Taurine  (extracellular space)
   Genes: Blon_1453